# Pantothenate and CoA biosynthesis - Bacillus cereus G9842
KEGG pathway bcg00770
Organism: Bacillus cereus G9842 (Prokaryotes > Bacteria > Bacilli > Bacillus)
Projected from a reference pathway through KEGG orthologs, so not all of it need apply to this organism.
Class: Metabolism > Metabolism of cofactors and vitamins

Pantothenate biosynthesis, valine/L-aspartate => pantothenate (module M00119, complete in this genome)
1. L-Valine <=> 3-Methyl-2-oxobutanoic acid. L-Valine + 2-Oxoglutarate <=> 3-Methyl-2-oxobutanoic acid + L-Glutamate (R01214, EC 2.6.1.42). Catalysed by branched-chain amino acid aminotransferase: ilvE2 (BCG9842_B3492), ilvE1 (BCG9842_B3895).
2. 3-Methyl-2-oxobutanoic acid => 2-Dehydropantoate. 5,10-Methylenetetrahydrofolate + 3-Methyl-2-oxobutanoic acid + H2O <=> Tetrahydrofolate + 2-Dehydropantoate (R01226, EC 2.1.2.11). Catalysed by 3-methyl-2-oxobutanoate hydroxymethyltransferase: panB (BCG9842_B3750).
3. 2-Dehydropantoate <=> (R)-Pantoate. (R)-Pantoate + NADP+ <=> 2-Dehydropantoate + NADPH + H+ (R02472, EC 1.1.1.169). Catalysed by 2-dehydropantoate 2-reductase: panE2 (BCG9842_B1220), panE1 (BCG9842_B3467).
4. New starting compound: L-Aspartate => beta-Alanine. L-Aspartate <=> beta-Alanine + CO2 (R00489, EC 4.1.1.11). Catalysed by aspartate 1-decarboxylase: panD (BCG9842_B3748).
5. (R)-Pantoate + beta-Alanine => Pantothenate. ATP + (R)-Pantoate + beta-Alanine <=> AMP + Diphosphate + Pantothenate (R02473, EC 6.3.2.1). Catalysed by pantoate--beta-alanine ligase: panC (BCG9842_B3749).

Coenzyme A biosynthesis, pantothenate => CoA (module M00120, complete in this genome)
1. Pantothenate => D-4'-Phosphopantothenate. ATP + Pantothenate <=> ADP + D-4'-Phosphopantothenate (R03018, EC 2.7.1.33). Catalysed by type III pantothenate kinase: coaX (BCG9842_B5243); type II pantothenate kinase: coaA (BCG9842_B2329).
2. D-4'-Phosphopantothenate => (R)-4'-Phosphopantothenoyl-L-cysteine. CTP + D-4'-Phosphopantothenate + L-Cysteine <=> CMP + Diphosphate + (R)-4'-Phosphopantothenoyl-L-cysteine (R04231, EC 6.3.2.5). Catalysed by phosphopantothenoylcysteine decarboxylase / phosphopantothenate---cysteine ligase: coaBC (BCG9842_B1275).
3. (R)-4'-Phosphopantothenoyl-L-cysteine => Pantetheine 4'-phosphate. (R)-4'-Phosphopantothenoyl-L-cysteine <=> Pantetheine 4'-phosphate + CO2 (R03269, EC 4.1.1.36). Catalysed by phosphopantothenoylcysteine decarboxylase / phosphopantothenate---cysteine ligase: coaBC.
4. Pantetheine 4'-phosphate <=> Dephospho-CoA. ATP + Pantetheine 4'-phosphate <=> Diphosphate + Dephospho-CoA (R03035, EC 2.7.7.3). Catalysed by pantetheine-phosphate adenylyltransferase: coaD (BCG9842_B1210).
5. Dephospho-CoA => CoA. ATP + Dephospho-CoA <=> ADP + CoA (R00130, EC 2.7.1.24). Catalysed by dephospho-CoA kinase: BCG9842_B0544.

Further reactions
- 3-Aminopropanal => beta-Alanine. 3-Aminopropanal + NAD+ + H2O <=> beta-Alanine + NADH + H+ (R00904, EC 1.2.1.3). Catalysed by aldehyde dehydrogenase (NAD+): dhaS (BCG9842_B1655), BCG9842_B4008, BCG9842_B2450.
- CoA + Apo-[acyl-carrier protein] => Acyl-carrier protein + Adenosine 3',5'-bisphosphate. CoA + Apo-[acyl-carrier protein] <=> Adenosine 3',5'-bisphosphate + Acyl-carrier protein (R01625, EC 2.7.8.7, 2.7.8.-). Catalysed by holo-[acyl-carrier protein] synthase: acpS (BCG9842_B5060); 4'-phosphopantetheinyl transferase: BCG9842_B2985, BCG9842_B2872.
- Pyruvate => (S)-2-Acetolactate. (S)-2-Acetolactate + CO2 <=> 2 Pyruvate (R00226, EC 2.2.1.6). Catalysed by acetolactate synthase I/II/III large subunit: ilvB2 (BCG9842_B3491), alsS (BCG9842_B4410), ilvB (BCG9842_B3894); acetolactate synthase I/III small subunit: BCG9842_B3490, ilvN (BCG9842_B3893).
- (S)-2-Acetolactate => (R)-2,3-Dihydroxy-3-methylbutanoate. (R)-2,3-Dihydroxy-3-methylbutanoate + NADP+ <=> (S)-2-Acetolactate + NADPH + H+ (R04439, EC 1.1.1.86). Catalysed by ketol-acid reductoisomerase: ilvC2 (BCG9842_B3489), ilvC1 (BCG9842_B3892).
- (R)-2,3-Dihydroxy-3-methylbutanoate => 3-Methyl-2-oxobutanoic acid. (R)-2,3-Dihydroxy-3-methylbutanoate <=> 3-Methyl-2-oxobutanoic acid + H2O (R04441, EC 4.2.1.9). Catalysed by dihydroxy-acid dehydratase: ilvD (BCG9842_B3488).
- Pantetheine => Pantetheine 4'-phosphate. ATP + Pantetheine <=> ADP + Pantetheine 4'-phosphate (R02971, EC 2.7.1.33). Catalysed by type III pantothenate kinase: coaX; type II pantothenate kinase: coaA.
- N-((R)-Pantothenoyl)-L-cysteine => (R)-4'-Phosphopantothenoyl-L-cysteine. ATP + N-((R)-Pantothenoyl)-L-cysteine <=> ADP + (R)-4'-Phosphopantothenoyl-L-cysteine (R04391, EC 2.7.1.33). Catalysed by type III pantothenate kinase: coaX; type II pantothenate kinase: coaA.

Modules complete in this genome
- Valine/isoleucine biosynthesis, pyruvate => valine / 2-oxobutanoate => isoleucine (M00019)
- Pantothenate biosynthesis, valine/L-aspartate => pantothenate (M00119)
- Coenzyme A biosynthesis, pantothenate => CoA (M00120)
